A KEGG organism pathway
Organism: Herbaspirillum sp. DW155 (Prokaryotes > Bacteria > Betaproteobacteria > Herbaspirillum) (part 1 of 3)
Genes are placed on KEGG's reference pathway by orthology. The organism may not use every step.

Reaction sequence 1
Step 1: Pyruvate <=> (S)-2-Acetolactate. (S)-2-Acetolactate + CO2 <=> 2 Pyruvate (R00226, EC 2.2.1.6). Catalysed by acetolactate synthase I/II/III large subunit: HBDW_16020, HBDW_23840; acetolactate synthase I/III small subunit: ilvN (HBDW_16030).
Step 2: (S)-2-Acetolactate <=> 3-Hydroxy-3-methyl-2-oxobutanoic acid (R05071, EC 1.1.1.86). Catalysed by ketol-acid reductoisomerase: ilvC (HBDW_16040).
Step 3: 3-Hydroxy-3-methyl-2-oxobutanoic acid <=> (R)-2,3-Dihydroxy-3-methylbutanoate. (R)-2,3-Dihydroxy-3-methylbutanoate + NADP+ <=> 3-Hydroxy-3-methyl-2-oxobutanoic acid + NADPH + H+ (R04440, EC 1.1.1.86). Catalysed by ketol-acid reductoisomerase: ilvC.
  Alternative to steps 2-3: (S)-2-Acetolactate => (R)-2,3-Dihydroxy-3-methylbutanoate. (R)-2,3-Dihydroxy-3-methylbutanoate + NADP+ <=> (S)-2-Acetolactate + NADPH + H+ (R04439, EC 1.1.1.86). Catalysed by ketol-acid reductoisomerase: ilvC.
Step 4: (R)-2,3-Dihydroxy-3-methylbutanoate <=> 3-Methyl-2-oxobutanoic acid. (R)-2,3-Dihydroxy-3-methylbutanoate <=> 3-Methyl-2-oxobutanoic acid + H2O (R04441, EC 4.2.1.9). Catalysed by dihydroxy-acid dehydratase: ilvD (HBDW_05300).
Step 5: 3-Methyl-2-oxobutanoic acid <=> L-Valine. L-Valine + 2-Oxoglutarate <=> 3-Methyl-2-oxobutanoic acid + L-Glutamate (R01214, EC 2.6.1.42). Catalysed by branched-chain amino acid aminotransferase: HBDW_06490, HBDW_23890, HBDW_25360.
Step 6: New starting compound: 2-Oxobutanoate <=> (S)-2-Aceto-2-hydroxybutanoate. Pyruvate + 2-Oxobutanoate <=> (S)-2-Aceto-2-hydroxybutanoate + CO2 (R08648, EC 2.2.1.6). Catalysed by acetolactate synthase I/II/III large subunit: HBDW_16020, HBDW_23840; acetolactate synthase I/III small subunit: ilvN.
Step 7: (S)-2-Aceto-2-hydroxybutanoate <=> (R)-3-Hydroxy-3-methyl-2-oxopentanoate (R05069, EC 1.1.1.86). Catalysed by ketol-acid reductoisomerase: ilvC.
Step 8: (R)-3-Hydroxy-3-methyl-2-oxopentanoate <=> (R)-2,3-Dihydroxy-3-methylpentanoate. (R)-2,3-Dihydroxy-3-methylpentanoate + NADP+ <=> (R)-3-Hydroxy-3-methyl-2-oxopentanoate + NADPH + H+ (R05068, EC 1.1.1.86). Catalysed by ketol-acid reductoisomerase: ilvC.
Step 9: (R)-2,3-Dihydroxy-3-methylpentanoate <=> (S)-3-Methyl-2-oxopentanoic acid. (R)-2,3-Dihydroxy-3-methylpentanoate <=> (S)-3-Methyl-2-oxopentanoic acid + H2O (R05070, EC 4.2.1.9). Catalysed by dihydroxy-acid dehydratase: ilvD.
Step 10: (S)-3-Methyl-2-oxopentanoic acid <=> L-Isoleucine. L-Isoleucine + 2-Oxoglutarate <=> (S)-3-Methyl-2-oxopentanoic acid + L-Glutamate (R02199, EC 2.6.1.42). Catalysed by branched-chain amino acid aminotransferase: HBDW_06490, HBDW_23890, HBDW_25360.

Reaction sequence 2
Step 1: L-Glutamate <=> L-Glutamyl-tRNA(Glu). tRNA(Glu) + L-Glutamate + ATP <=> L-Glutamyl-tRNA(Glu) + Diphosphate + AMP (R05578, EC 6.1.1.17). Catalysed by glutamyl-tRNA synthetase: gltX (HBDW_31860).
Step 2: L-Glutamyl-tRNA(Glu) <=> (S)-4-Amino-5-oxopentanoate. L-Glutamyl-tRNA(Glu) + NADPH + H+ <=> (S)-4-Amino-5-oxopentanoate + tRNA(Glu) + NADP+ (R04109, EC 1.2.1.70). Catalysed by glutamyl-tRNA reductase: hemA (HBDW_44130).
Step 3: (S)-4-Amino-5-oxopentanoate <=> 5-Aminolevulinate. 5-Aminolevulinate <=> (S)-4-Amino-5-oxopentanoate (R02272, EC 5.4.3.8). Catalysed by glutamate-1-semialdehyde 2,1-aminomutase: hemL (HBDW_39250).
Step 4: 5-Aminolevulinate <=> Porphobilinogen. 2 5-Aminolevulinate <=> Porphobilinogen + 2 H2O (R00036, EC 4.2.1.24). Catalysed by porphobilinogen synthase: hemB (HBDW_01490).
Step 5: Porphobilinogen <=> Hydroxymethylbilane. 4 Porphobilinogen + H2O <=> Hydroxymethylbilane + 4 Ammonia (R00084, EC 2.5.1.61). Catalysed by hydroxymethylbilane synthase: hemC (HBDW_29980).
Step 6: Hydroxymethylbilane <=> Uroporphyrinogen III. Hydroxymethylbilane <=> Uroporphyrinogen III + H2O (R03165, EC 4.2.1.75). Catalysed by uroporphyrinogen-III synthase: HBDW_29970.
Step 7: Uroporphyrinogen III <=> Coproporphyrinogen III. Uroporphyrinogen III <=> Coproporphyrinogen III + 4 CO2 (R03197, EC 4.1.1.37). Catalysed by uroporphyrinogen decarboxylase: hemE (HBDW_45010).
Step 8: Coproporphyrinogen III <=> Protoporphyrinogen IX. Coproporphyrinogen III + Oxygen <=> Protoporphyrinogen IX + 2 CO2 + 2 H2O (R03220, EC 1.3.3.3). Catalysed by coproporphyrinogen III oxidase: hemF (HBDW_36670). Alternatively: Coproporphyrinogen III + 2 S-Adenosyl-L-methionine <=> Protoporphyrinogen IX + 2 CO2 + 2 L-Methionine + 2 5'-Deoxyadenosine (R06895, EC 1.3.98.3). Catalysed by oxygen-independent coproporphyrinogen III oxidase: hemN (HBDW_33100).
Step 9: Protoporphyrinogen IX => Protoporphyrin. Protoporphyrinogen IX + 3 Acceptor <=> Protoporphyrin + 3 Reduced acceptor (R12605, EC 1.3.99.-). Catalysed by protoporphyrinogen IX oxidase: HBDW_05690.
Step 10: Protoporphyrin <=> Heme. Protoporphyrin + Fe2+ <=> Heme + 2 H+ (R00310, EC 4.98.1.1). Catalysed by protoporphyrin/coproporphyrin ferrochelatase: hemH (HBDW_05900).

Reaction sequence 3
Step 1: GTP <=> 2,5-Diamino-6-(5-phospho-D-ribosylamino)pyrimidin-4(3H)-one. GTP + 4 H2O <=> Formate + 2,5-Diamino-6-(5-phospho-D-ribosylamino)pyrimidin-4(3H)-one + 2 Orthophosphate (R00425, EC 3.5.4.25). Catalysed by GTP cyclohydrolase II: ribA (HBDW_48990); 3,4-dihydroxy 2-butanone 4-phosphate synthase / GTP cyclohydrolase II: ribBA (HBDW_36950).
Step 2: 2,5-Diamino-6-(5-phospho-D-ribosylamino)pyrimidin-4(3H)-one <=> 5-Amino-6-(5'-phosphoribosylamino)uracil. 2,5-Diamino-6-(5-phospho-D-ribosylamino)pyrimidin-4(3H)-one + H2O <=> 5-Amino-6-(5'-phosphoribosylamino)uracil + Ammonia (R03459, EC 3.5.4.26). Catalysed by diaminohydroxyphosphoribosylaminopyrimidine deaminase / 5-amino-6-(5-phosphoribosylamino)uracil reductase: ribD (HBDW_37500).
Step 3: 5-Amino-6-(5'-phosphoribosylamino)uracil <=> 5-Amino-6-(5'-phospho-D-ribitylamino)uracil. 5-Amino-6-(5'-phospho-D-ribitylamino)uracil + NADP+ <=> 5-Amino-6-(5'-phosphoribosylamino)uracil + NADPH + H+ (R03458, EC 1.1.1.193). Catalysed by diaminohydroxyphosphoribosylaminopyrimidine deaminase / 5-amino-6-(5-phosphoribosylamino)uracil reductase: ribD.
Step 4: 5-Amino-6-(5'-phospho-D-ribitylamino)uracil <=> 5-Amino-6-(1-D-ribitylamino)uracil. 5-Amino-6-(5'-phospho-D-ribitylamino)uracil + H2O <=> 5-Amino-6-(1-D-ribitylamino)uracil + Orthophosphate (R07280, EC 3.1.3.104). Catalysed by FMN hydrolase / 5-amino-6-(5-phospho-D-ribitylamino)uracil phosphatase: HBDW_05870.
Step 5: New starting compound: D-Ribulose 5-phosphate <=> L-3,4-Dihydroxybutan-2-one 4-phosphate. D-Ribulose 5-phosphate <=> L-3,4-Dihydroxybutan-2-one 4-phosphate + Formate (R07281, EC 4.1.99.12). Catalysed by 3,4-dihydroxy 2-butanone 4-phosphate synthase / GTP cyclohydrolase II: ribBA.
Step 6: 5-Amino-6-(1-D-ribitylamino)uracil + L-3,4-Dihydroxybutan-2-one 4-phosphate <=> 6,7-Dimethyl-8-(D-ribityl)lumazine. 5-Amino-6-(1-D-ribitylamino)uracil + L-3,4-Dihydroxybutan-2-one 4-phosphate <=> 6,7-Dimethyl-8-(D-ribityl)lumazine + 2 H2O + Orthophosphate (R04457, EC 2.5.1.78). Catalysed by 6,7-dimethyl-8-ribityllumazine synthase: HBDW_18310, ribH (HBDW_36940).
Step 7: 6,7-Dimethyl-8-(D-ribityl)lumazine <=> Riboflavin. 2 6,7-Dimethyl-8-(D-ribityl)lumazine <=> Riboflavin + 5-Amino-6-(1-D-ribitylamino)uracil (R00066, EC 2.5.1.9). Catalysed by riboflavin synthase: HBDW_37510.
Step 8: Riboflavin <=> FMN. ATP + Riboflavin <=> ADP + FMN (R00549, EC 2.7.1.26). Catalysed by riboflavin kinase / FMN adenylyltransferase: HBDW_13000.
Step 9: FMN <=> FAD. ATP + FMN <=> Diphosphate + FAD (R00161, EC 2.7.7.2). Catalysed by riboflavin kinase / FMN adenylyltransferase: HBDW_13000.

Reaction sequence 4 (genes listed for only part of it)
Step 1: 5-Phospho-alpha-D-ribose 1-diphosphate <=> 1-(5-Phospho-D-ribosyl)-ATP. 1-(5-Phospho-D-ribosyl)-ATP + Diphosphate <=> ATP + 5-Phospho-alpha-D-ribose 1-diphosphate (R01071, EC 2.4.2.17). Catalysed by ATP phosphoribosyltransferase: hisG (HBDW_42320); ATP phosphoribosyltransferase regulatory subunit: HBDW_30620.
Step 2: 1-(5-Phospho-D-ribosyl)-ATP <=> Phosphoribosyl-AMP. 1-(5-Phospho-D-ribosyl)-ATP + H2O <=> Phosphoribosyl-AMP + Diphosphate (R04035, EC 3.6.1.31). Catalysed by phosphoribosyl-ATP pyrophosphohydrolase: HBDW_42230.
Step 3: Phosphoribosyl-AMP <=> 5-(5-Phospho-D-ribosylaminoformimino)-1-(5-phosphoribosyl)-imidazole-4-carboxamide. Phosphoribosyl-AMP + H2O <=> 5-(5-Phospho-D-ribosylaminoformimino)-1-(5-phosphoribosyl)-imidazole-4-carboxamide (R04037, EC 3.5.4.19). Catalysed by phosphoribosyl-AMP cyclohydrolase: hisI (HBDW_42240).
Step 4: 5-(5-Phospho-D-ribosylaminoformimino)-1-(5-phosphoribosyl)-imidazole-4-carboxamide <=> N-(5'-Phospho-D-1'-ribulosylformimino)-5-amino-1-(5''-phospho-D-ribosyl)-4-imidazolecarboxamide (R04640, EC 5.3.1.16). Catalysed by phosphoribosylformimino-5-aminoimidazole carboxamide ribotide isomerase: hisA (HBDW_42260).
Step 5: N-(5'-Phospho-D-1'-ribulosylformimino)-5-amino-1-(5''-phospho-D-ribosyl)-4-imidazolecarboxamide <=> D-erythro-1-(Imidazol-4-yl)glycerol 3-phosphate. N-(5'-Phospho-D-1'-ribulosylformimino)-5-amino-1-(5''-phospho-D-ribosyl)-4-imidazolecarboxamide + L-Glutamine <=> D-erythro-1-(Imidazol-4-yl)glycerol 3-phosphate + 1-(5'-Phosphoribosyl)-5-amino-4-imidazolecarboxamide + L-Glutamate (R04558, EC 4.3.2.10). Catalysed by imidazole glycerol-phosphate synthase subunit HisF: hisF (HBDW_42250); imidazole glycerol-phosphate synthase subunit HisH: hisH (HBDW_42270).
Step 6: D-erythro-1-(Imidazol-4-yl)glycerol 3-phosphate <=> 3-(Imidazol-4-yl)-2-oxopropyl phosphate. D-erythro-1-(Imidazol-4-yl)glycerol 3-phosphate <=> 3-(Imidazol-4-yl)-2-oxopropyl phosphate + H2O (R03457, EC 4.2.1.19). Catalysed by imidazoleglycerol-phosphate dehydratase: hisB (HBDW_42280).
Step 7: 3-(Imidazol-4-yl)-2-oxopropyl phosphate <=> L-Histidinol phosphate. L-Histidinol phosphate + 2-Oxoglutarate <=> 3-(Imidazol-4-yl)-2-oxopropyl phosphate + L-Glutamate (R03243, EC 2.6.1.9). Catalysed by histidinol-phosphate aminotransferase: hisC (HBDW_42290), hisC (HBDW_48520).
Step 8: L-Histidinol phosphate <=> L-Histidinol. Reaction R03013. No gene is listed for this step.
Step 9: L-Histidinol <=> L-Histidinal. L-Histidinol + NAD+ <=> L-Histidinal + NADH + H+ (R03012, EC 1.1.1.23). Catalysed by histidinol dehydrogenase: hisD (HBDW_42310).
Step 10: L-Histidinal <=> L-Histidine. L-Histidinal + H2O + NAD+ <=> L-Histidine + NADH + H+ (R01163, EC 1.1.1.23). Catalysed by histidinol dehydrogenase: hisD.

Reaction sequence 5
Step 1: Chorismate <=> 4-Hydroxybenzoate. 4-Hydroxybenzoate + Pyruvate <=> Chorismate (R01302, EC 4.1.3.40). Catalysed by chorismate lyase: HBDW_03740.
Step 2: 4-Hydroxybenzoate + all-trans-Polyprenyl diphosphate <=> 4-Hydroxy-3-polyprenylbenzoate. all-trans-Polyprenyl diphosphate + 4-Hydroxybenzoate <=> 4-Hydroxy-3-polyprenylbenzoate + Diphosphate (R05000, EC 2.5.1.39). Catalysed by 4-hydroxybenzoate polyprenyltransferase: ubiA (HBDW_38830).
Step 3: 4-Hydroxy-3-polyprenylbenzoate <=> 2-Polyprenylphenol. 2-Polyprenylphenol + CO2 <=> 4-Hydroxy-3-polyprenylbenzoate (R04985, EC 4.1.1.98). Catalysed by 4-hydroxy-3-polyprenylbenzoate decarboxylase: ubiD (HBDW_36900); flavin prenyltransferase: HBDW_40590.
Step 4: 2-Polyprenylphenol <=> 2-Polyprenyl-6-hydroxyphenol. 2-Polyprenylphenol + NADPH + H+ + Oxygen <=> 2-Polyprenyl-6-hydroxyphenol + NADP+ + H2O (R08768, EC 1.14.13.240). Catalysed by 2-polyprenylphenol 6-hydroxylase: HBDW_43260.
Step 5: 2-Polyprenyl-6-hydroxyphenol <=> 2-Polyprenyl-6-methoxyphenol. 2-Polyprenyl-6-hydroxyphenol + S-Adenosyl-L-methionine <=> 2-Polyprenyl-6-methoxyphenol + S-Adenosyl-L-homocysteine (R08769, EC 2.1.1.222). Catalysed by 2-polyprenyl-6-hydroxyphenyl methylase / 3-demethylubiquinone-9 3-methyltransferase: ubiG (HBDW_38000).
Step 6: 2-Polyprenyl-6-methoxyphenol <=> 2-Methoxy-6-all-trans-polyprenyl-1,4-benzoquinol. 2-Polyprenyl-6-methoxyphenol + Oxygen <=> 2-Methoxy-6-all-trans-polyprenyl-1,4-benzoquinol + H2O (R12658, EC 1.14.13.-). Catalysed by 2-octaprenyl-6-methoxyphenol hydroxylase: HBDW_06840.
Step 7: 2-Methoxy-6-all-trans-polyprenyl-1,4-benzoquinol <=> 5-Methoxy-2-methyl-3-(all-trans-polyprenyl)benzene-1,4-diol. S-Adenosyl-L-methionine + 2-Methoxy-6-all-trans-polyprenyl-1,4-benzoquinol <=> S-Adenosyl-L-homocysteine + 5-Methoxy-2-methyl-3-(all-trans-polyprenyl)benzene-1,4-diol (R09737, EC 2.1.1.201). Catalysed by demethylmenaquinone methyltransferase / 2-methoxy-6-polyprenyl-1,4-benzoquinol methylase: ubiE (HBDW_40060).
Step 8: 5-Methoxy-2-methyl-3-(all-trans-polyprenyl)benzene-1,4-diol <=> 3-Demethylubiquinol. 5-Methoxy-2-methyl-3-(all-trans-polyprenyl)benzene-1,4-diol + Reduced acceptor + Oxygen <=> 3-Demethylubiquinol + Acceptor + H2O (R12067, EC 1.14.99.60). Catalysed by 3-demethoxyubiquinol 3-hydroxylase: coq7 (HBDW_39340).
Step 9: 3-Demethylubiquinol <=> Ubiquinol. S-Adenosyl-L-methionine + 3-Demethylubiquinol <=> S-Adenosyl-L-homocysteine + Ubiquinol (R12657, EC 2.1.1.64). Catalysed by 2-polyprenyl-6-hydroxyphenyl methylase / 3-demethylubiquinone-9 3-methyltransferase: ubiG.

Reaction sequence 6
Step 1: Phosphoenolpyruvate + D-Erythrose 4-phosphate <=> 2-Dehydro-3-deoxy-D-arabino-heptonate 7-phosphate. Phosphoenolpyruvate + D-Erythrose 4-phosphate + H2O <=> 2-Dehydro-3-deoxy-D-arabino-heptonate 7-phosphate + Orthophosphate (R01826, EC 2.5.1.54). Catalysed by 3-deoxy-7-phosphoheptulonate synthase: aroG (HBDW_13240).
Step 2: 2-Dehydro-3-deoxy-D-arabino-heptonate 7-phosphate <=> 3-Dehydroquinate. 2-Dehydro-3-deoxy-D-arabino-heptonate 7-phosphate <=> 3-Dehydroquinate + Orthophosphate (R03083, EC 4.2.3.4). Catalysed by shikimate kinase / 3-dehydroquinate synthase: aroKB (HBDW_43200).
Step 3: 3-Dehydroquinate <=> 3-Dehydroshikimate. 3-Dehydroquinate <=> 3-Dehydroshikimate + H2O (R03084, EC 4.2.1.10). Catalysed by 3-dehydroquinate dehydratase II: aroQ (HBDW_03690).
Step 4: 3-Dehydroshikimate <=> Shikimate. Shikimate + NADP+ <=> 3-Dehydroshikimate + NADPH + H+ (R02413, EC 1.1.1.25). Catalysed by shikimate dehydrogenase: aroE (HBDW_03770).
Step 5: Shikimate <=> Shikimate 3-phosphate. ATP + Shikimate <=> ADP + Shikimate 3-phosphate (R02412, EC 2.7.1.71). Catalysed by shikimate kinase / 3-dehydroquinate synthase: aroKB.
Step 6: Shikimate 3-phosphate <=> 5-O-(1-Carboxyvinyl)-3-phosphoshikimate. Phosphoenolpyruvate + Shikimate 3-phosphate <=> Orthophosphate + 5-O-(1-Carboxyvinyl)-3-phosphoshikimate (R03460, EC 2.5.1.19). Catalysed by 3-phosphoshikimate 1-carboxyvinyltransferase: aroA (HBDW_37940).
Step 7: 5-O-(1-Carboxyvinyl)-3-phosphoshikimate <=> Chorismate. 5-O-(1-Carboxyvinyl)-3-phosphoshikimate <=> Chorismate + Orthophosphate (R01714, EC 4.2.3.5). Catalysed by chorismate synthase: aroC (HBDW_34040).

Reaction sequence 7
Step 1: Chorismate <=> Anthranilate. Chorismate + Ammonia <=> Anthranilate + Pyruvate + H2O (R00985, EC 4.1.3.27). Catalysed by anthranilate synthase component I: trpE (HBDW_39980); anthranilate synthase component II: HBDW_39990. Alternatively: Chorismate + L-Glutamine <=> Anthranilate + Pyruvate + L-Glutamate (R00986, EC 4.1.3.27). Catalysed by anthranilate synthase component I: trpE; anthranilate synthase component II: HBDW_39990.
Step 2: Anthranilate <=> N-(5-Phospho-D-ribosyl)anthranilate. N-(5-Phospho-D-ribosyl)anthranilate + Diphosphate <=> Anthranilate + 5-Phospho-alpha-D-ribose 1-diphosphate (R01073, EC 2.4.2.18). Catalysed by anthranilate phosphoribosyltransferase: trpD (HBDW_40000).
Step 3: N-(5-Phospho-D-ribosyl)anthranilate <=> 1-(2-Carboxyphenylamino)-1-deoxy-D-ribulose 5-phosphate (R03509, EC 5.3.1.24). Catalysed by phosphoribosylanthranilate isomerase: HBDW_33950.
Step 4: 1-(2-Carboxyphenylamino)-1-deoxy-D-ribulose 5-phosphate <=> Indoleglycerol phosphate. 1-(2-Carboxyphenylamino)-1-deoxy-D-ribulose 5-phosphate <=> Indoleglycerol phosphate + CO2 + H2O (R03508, EC 4.1.1.48). Catalysed by indole-3-glycerol phosphate synthase: trpC (HBDW_40010).
Step 5: Indoleglycerol phosphate <=> L-Tryptophan. L-Serine + Indoleglycerol phosphate <=> L-Tryptophan + D-Glyceraldehyde 3-phosphate + H2O (R02722, EC 4.2.1.20). Catalysed by tryptophan synthase alpha chain: trpA (HBDW_33930); tryptophan synthase beta chain: trpB (HBDW_33940).

Reaction sequence 8
Step 1: Acetyl-CoA + Oxaloacetate <=> Citrate. Citrate + CoA <=> Acetyl-CoA + H2O + Oxaloacetate (R00351, EC 2.3.3.1, 2.3.3.5). Catalysed by citrate synthase: HBDW_26610, gltA (HBDW_30900); 2-methylcitrate synthase: prpC (HBDW_32270).
Step 2: Citrate <=> cis-Aconitate. Citrate <=> cis-Aconitate + H2O (R01325, EC 4.2.1.3). Catalysed by aconitate hydratase A / 2-methylisocitrate dehydratase: acnA (HBDW_31000).
Step 3: cis-Aconitate <=> Isocitrate. Isocitrate <=> cis-Aconitate + H2O (R01900, EC 4.2.1.3). Catalysed by aconitate hydratase A / 2-methylisocitrate dehydratase: acnA.
Step 4: Isocitrate <=> Glyoxylate. Isocitrate <=> Succinate + Glyoxylate (R00479, EC 4.1.3.1). Catalysed by isocitrate/methylisocitrate lyase: aceA (HBDW_20490).
Step 5: Acetyl-CoA + Glyoxylate <=> (S)-Malate. (S)-Malate + CoA <=> Acetyl-CoA + H2O + Glyoxylate (R00472, EC 2.3.3.9). Catalysed by malate synthase: aceB (HBDW_31500).
Step 6: (S)-Malate <=> Oxaloacetate. (S)-Malate + NAD+ <=> Oxaloacetate + NADH + H+ (R00342, EC 1.1.1.37). Catalysed by malate dehydrogenase: HBDW_30970.

Reaction sequence 9
Step 1: L-Aspartate <=> 4-Phospho-L-aspartate. ATP + L-Aspartate <=> ADP + 4-Phospho-L-aspartate (R00480, EC 2.7.2.4). Catalysed by aspartate kinase: HBDW_20740.
Step 2: 4-Phospho-L-aspartate <=> L-Aspartate 4-semialdehyde. L-Aspartate 4-semialdehyde + Orthophosphate + NADP+ <=> 4-Phospho-L-aspartate + NADPH + H+ (R02291, EC 1.2.1.11). Catalysed by aspartate-semialdehyde dehydrogenase: asd (HBDW_33980).
Step 3: L-Aspartate 4-semialdehyde <=> L-Homoserine. L-Homoserine + NAD+ <=> L-Aspartate 4-semialdehyde + NADH + H+ (R01773, EC 1.1.1.3). Catalysed by homoserine dehydrogenase: HBDW_20280. Alternatively: L-Homoserine + NADP+ <=> L-Aspartate 4-semialdehyde + NADPH + H+ (R01775, EC 1.1.1.3). Catalysed by homoserine dehydrogenase: HBDW_20280.
Step 4: L-Homoserine <=> O-Phospho-L-homoserine. ATP + L-Homoserine <=> ADP + O-Phospho-L-homoserine (R01771, EC 2.7.1.39). Catalysed by homoserine kinase type II: HBDW_04270.
Step 5: O-Phospho-L-homoserine <=> L-Threonine. O-Phospho-L-homoserine + H2O <=> L-Threonine + Orthophosphate (R01466, EC 4.2.3.1). Catalysed by threonine synthase: thrC (HBDW_20300).

Reaction sequence 10
Step 1: L-Valine <=> 3-Methyl-2-oxobutanoic acid. Reaction R01214 (HBDW_06490, HBDW_23890, HBDW_25360), as in step 5 of reaction sequence 1.
Step 2: 3-Methyl-2-oxobutanoic acid <=> 2-Dehydropantoate. 5,10-Methylenetetrahydrofolate + 3-Methyl-2-oxobutanoic acid + H2O <=> Tetrahydrofolate + 2-Dehydropantoate (R01226, EC 2.1.2.11). Catalysed by 3-methyl-2-oxobutanoate hydroxymethyltransferase: panB (HBDW_05950).
Step 3: 2-Dehydropantoate <=> (R)-Pantoate. (R)-Pantoate + NADP+ <=> 2-Dehydropantoate + NADPH + H+ (R02472, EC 1.1.1.169). Catalysed by 2-dehydropantoate 2-reductase: HBDW_12190, HBDW_17050.
Step 4: New starting compound: L-Aspartate <=> beta-Alanine. L-Aspartate <=> beta-Alanine + CO2 (R00489, EC 4.1.1.11). Catalysed by aspartate 1-decarboxylase: HBDW_06800.
Step 5: (R)-Pantoate + beta-Alanine <=> Pantothenate. ATP + (R)-Pantoate + beta-Alanine <=> AMP + Diphosphate + Pantothenate (R02473, EC 6.3.2.1). Catalysed by pantoate--beta-alanine ligase: panC (HBDW_31980).

Reaction sequence 11
Step 1: 3-Methyl-2-oxobutanoic acid + Acetyl-CoA <=> alpha-Isopropylmalate. alpha-Isopropylmalate + CoA <=> Acetyl-CoA + 3-Methyl-2-oxobutanoic acid + H2O (R01213, EC 2.3.3.13). Catalysed by 2-isopropylmalate synthase: leuA (HBDW_35650).
Step 2: alpha-Isopropylmalate <=> (2R,3S)-3-Isopropylmalate. alpha-Isopropylmalate <=> 2-Isopropylmaleate + H2O (R03968, EC 4.2.1.33). Catalysed by 3-isopropylmalate/(R)-2-methylmalate dehydratase large subunit: leuC (HBDW_34020); 3-isopropylmalate/(R)-2-methylmalate dehydratase small subunit: leuD (HBDW_34000). Then: (2R,3S)-3-Isopropylmalate <=> 2-Isopropylmaleate + H2O (R04001, EC 4.2.1.33). Catalysed by 3-isopropylmalate/(R)-2-methylmalate dehydratase large subunit: leuC; 3-isopropylmalate/(R)-2-methylmalate dehydratase small subunit: leuD.
Step 3: (2R,3S)-3-Isopropylmalate => 4-Methyl-2-oxopentanoate. (2R,3S)-3-Isopropylmalate + NAD+ <=> (2S)-2-Isopropyl-3-oxosuccinate + NADH + H+ (R04426, EC 1.1.1.85). Catalysed by 3-isopropylmalate dehydrogenase: leuB (HBDW_33990). Then: 4-Methyl-2-oxopentanoate + CO2 <=> (2S)-2-Isopropyl-3-oxosuccinate (R01652). Non-enzymatic.

Reaction sequence 12
Step 1: D-Glucose 1-phosphate <=> dTDP-glucose. dTTP + D-Glucose 1-phosphate <=> Diphosphate + dTDP-glucose (R02328, EC 2.7.7.24). Catalysed by glucose-1-phosphate thymidylyltransferase: rfbA (HBDW_04600).
Step 2: dTDP-glucose <=> dTDP-4-oxo-6-deoxy-D-glucose. dTDP-glucose <=> dTDP-4-oxo-6-deoxy-D-glucose + H2O (R06513, EC 4.2.1.46). Catalysed by dTDP-glucose 4,6-dehydratase: rfbB (HBDW_04590).
Step 3: dTDP-4-oxo-6-deoxy-D-glucose <=> dTDP-4-dehydro-beta-L-rhamnose (R06514, EC 5.1.3.13). Catalysed by dTDP-4-dehydrorhamnose 3,5-epimerase: rfbC (HBDW_04610).
Step 4: dTDP-4-dehydro-beta-L-rhamnose <=> dTDP-L-rhamnose. dTDP-L-rhamnose + NADP+ <=> dTDP-4-dehydro-beta-L-rhamnose + NADPH + H+ (R02777, EC 1.1.1.133). Catalysed by dTDP-4-dehydrorhamnose reductase: rfbD (HBDW_04620).

Reaction sequence 13
Step 1: Chorismate <=> Prephenate (R01715, EC 5.4.99.5). Catalysed by chorismate mutase: aroQ (HBDW_04130); chorismate mutase / prephenate dehydratase: pheA (HBDW_37960).
Step 2: Prephenate <=> Phenylpyruvate. Prephenate <=> Phenylpyruvate + H2O + CO2 (R01373, EC 4.2.1.51, 4.2.1.91). Catalysed by cyclohexadienyl dehydratase: HBDW_45020; chorismate mutase / prephenate dehydratase: pheA.
Step 3: Phenylpyruvate <=> L-Phenylalanine. L-Phenylalanine + 2-Oxoglutarate <=> Phenylpyruvate + L-Glutamate (R00694, EC 2.6.1.57, 2.6.1.9). Catalysed by histidinol-phosphate aminotransferase: hisC; aromatic-amino-acid transaminase: HBDW_32630, HBDW_45540.

Reaction sequence 14
Step 1: D-Glyceraldehyde 3-phosphate + Pyruvate <=> 1-Deoxy-D-xylulose 5-phosphate. Pyruvate + D-Glyceraldehyde 3-phosphate <=> 1-Deoxy-D-xylulose 5-phosphate + CO2 (R05636, EC 2.2.1.7). Catalysed by 1-deoxy-D-xylulose-5-phosphate synthase: dxs (HBDW_39140).
Step 2: 1-Deoxy-D-xylulose 5-phosphate <=> 2-C-Methyl-D-erythritol 4-phosphate. 2-C-Methyl-D-erythritol 4-phosphate + NADP+ <=> 1-Deoxy-D-xylulose 5-phosphate + NADPH + H+ (R05688, EC 1.1.1.267). Catalysed by 1-deoxy-D-xylulose-5-phosphate reductoisomerase: ispC (HBDW_21180).
Step 3: 2-C-Methyl-D-erythritol 4-phosphate <=> 4-(Cytidine 5'-diphospho)-2-C-methyl-D-erythritol. 2-C-Methyl-D-erythritol 4-phosphate + CTP <=> 4-(Cytidine 5'-diphospho)-2-C-methyl-D-erythritol + Diphosphate (R05633, EC 2.7.7.60). Catalysed by 2-C-methyl-D-erythritol 4-phosphate cytidylyltransferase: ispD (HBDW_31470).
Step 4: 4-(Cytidine 5'-diphospho)-2-C-methyl-D-erythritol <=> 2-Phospho-4-(cytidine 5'-diphospho)-2-C-methyl-D-erythritol. 4-(Cytidine 5'-diphospho)-2-C-methyl-D-erythritol + ATP <=> 2-Phospho-4-(cytidine 5'-diphospho)-2-C-methyl-D-erythritol + ADP (R05634, EC 2.7.1.148). Catalysed by 4-diphosphocytidyl-2-C-methyl-D-erythritol kinase: ispE (HBDW_40220).
Step 5: 2-Phospho-4-(cytidine 5'-diphospho)-2-C-methyl-D-erythritol <=> 2-C-Methyl-D-erythritol 2,4-cyclodiphosphate. 2-Phospho-4-(cytidine 5'-diphospho)-2-C-methyl-D-erythritol <=> 2-C-Methyl-D-erythritol 2,4-cyclodiphosphate + CMP (R05637, EC 4.6.1.12). Catalysed by 2-C-methyl-D-erythritol 2,4-cyclodiphosphate synthase: ispF (HBDW_31480).
Step 6: 2-C-Methyl-D-erythritol 2,4-cyclodiphosphate <=> 1-Hydroxy-2-methyl-2-butenyl 4-diphosphate. 2-C-Methyl-D-erythritol 2,4-cyclodiphosphate + 2 Reduced ferredoxin <=> 1-Hydroxy-2-methyl-2-butenyl 4-diphosphate + H2O + 2 Oxidized ferredoxin (R08689, EC 1.17.7.1). Catalysed by (E)-4-hydroxy-3-methylbut-2-enyl-diphosphate synthase: ispG (HBDW_30710). Alternatively: 1-Hydroxy-2-methyl-2-butenyl 4-diphosphate + H2O + Oxidized flavodoxin <=> 2-C-Methyl-D-erythritol 2,4-cyclodiphosphate + Reduced flavodoxin (R10859, EC 1.17.7.3). Catalysed by (E)-4-hydroxy-3-methylbut-2-enyl-diphosphate synthase: ispG.

Name of this pathway: Biosynthesis of secondary metabolites - Herbaspirillum sp. DW155
KEGG pathway hew01110
Class: Pathway map
